EMBL GEMs Enhydrobacter aerosaccus ATCC 27094: Glycine, serine, alanine, and threonine metabolism
Organism: Enhydrobacter aerosaccus ATCC 27094
3 reactions and 4 genes.
The model file names no subsystems; reactions are grouped by the subsystem or pathway that their identifiers have in BiGG, VMH, KEGG or MetaCyc, so a group may be only a fragment of its pathway.

reaction | equation | compartment | EC | gene rule | PMID
HSDx | L-Homoserine + Nicotinamide adenine dinucleotide ⇌ L-Aspartate 4-semialdehyde + H+ + Nicotinamide adenine dinucleotide - reduced | cytosol | 1.1.1.3 | WP_085933075.1 | -
THRA2i: L-allo-Threonine Aldolase | L-Allo-threonine → Acetaldehyde + Glycine | cytosol | 4.1.2.5 | WP_085932135.1 or WP_085932480.1 or WP_085933117.1 | -
THRAi: Threonine aldolase | L-Threonine → Acetaldehyde + Glycine | cytosol | 4.1.2.5 | WP_085932135.1 or WP_085932480.1 or WP_085933117.1 | -

Genes: WP_085933075.1, WP_085932135.1, WP_085932480.1, WP_085933117.1